Cardiolipin Biosynthesis CL(18:2(9Z,12Z)/20:4(5Z,8Z,11Z,14Z)/18:2(9Z,12Z)/22:6(4Z,7Z,10Z,13Z,16Z,19Z)) (SMP0071868, PW072884)

Organism: Mus musculus
Category: Metabolite Pathway / Metabolic
Propagated by homology from SMP0029455

Summary
Cardiolipin (CL) is an important component of the inner mitochondrial membrane where it constitutes about 20% of the total lipid composition. It is essential for the optimal function of numerous enzymes that are involved in mitochondrial energy metabolism (Wikipedia). Cardiolipin biosynthesis occurs mainly in the mitochondria, but there also exists an alternative synthesis route for CDP-diacylglycerol that takes place in the endoplasmic reticulum. This second route may supplement this pathway. All membrane-localized enzymes are coloured dark green in the image. First, dihydroxyacetone phosphate (or glycerone phosphate) from glycolysis is used by the cytosolic enzyme glycerol-3-phosphate dehydrogenase [NAD(+)] to synthesize sn-glycerol 3-phosphate. Second, the mitochondrial outer membrane enzyme glycerol-3-phosphate acyltransferase esterifies an acyl-group to the sn-1 position of sn-glycerol 3-phosphate to form 1-acyl-sn-glycerol 3-phosphate (lysophosphatidic acid or LPA). Third, the enzyme 1-acyl-sn-glycerol-3-phosphate acyltransferase converts LPA into phosphatidic acid (PA or 1,2-diacyl-sn-glycerol 3-phosphate) by esterifying an acyl-group to the sn-2 position of the glycerol backbone. PA is then transferred to the inner mitochondrial membrane to continue cardiolipin synthesis. Fourth, magnesium-dependent phosphatidate cytidylyltransferase catalyzes the conversion of PA into CDP-diacylglycerol. Fifth, CDP-diacylglycerol--glycerol-3-phosphate 3-phosphatidyltransferase synthesizes phosphatidylglycerophosphate (PGP). Sixth, phosphatidylglycerophosphatase and protein-tyrosine phosphatase dephosphorylates PGP to form phosphatidylglycerol (PG). Last, cardiolipin synthase catalyzes the synthesis of cardiolipin by transferring a phosphatidyl group from a second CDP-diacylglycerol to PG. It requires a divalent metal cation cofactor.

Proteins
Glycerol-3-phosphate acyltransferase 1, mitochondrial (Gpam, Q61586); Phosphatidylglycerophosphatase and protein-tyrosine phosphatase 1 (Ptpmt1, Q66GT5); CDP-diacylglycerol--glycerol-3-phosphate 3-phosphatidyltransferase, mitochondrial (Pgs1, Q8BHF7); Phosphatidate cytidylyltransferase 2 (Cds2, Q99L43); 1-acyl-sn-glycerol-3-phosphate acyltransferase epsilon (Agpat5, Q9D1E8); Cardiolipin synthase (CMP-forming) (Crls1, Q80ZM8); Glycerol-3-phosphate dehydrogenase [NAD(+)], cytoplasmic (Gpd1, P13707)

Metabolites
Arachidonyl-CoA; CDP-DG(18:2(9Z,12Z)/20:4(5Z,8Z,11Z,14Z)); CDP-DG(18:2(9Z,12Z)/22:6(4Z,7Z,10Z,13Z,16Z,19Z)); CL(18:2(9Z,12Z)/20:4(5Z,8Z,11Z,14Z)/18:2(9Z,12Z)/22:6(4Z,7Z,10Z,13Z,16Z,19Z)); Coenzyme A; Cytidine monophosphate; Cytidine triphosphate; Dihydroxyacetone phosphate; Glycerol 3-phosphate; Hydrogen Ion; LPA(18:2(9Z,12Z)/0:0); Linoleoyl-CoA; NAD; NADH; PA(18:2(9Z,12Z)/20:4(5Z,8Z,11Z,14Z)); PG(18:2(9Z,12Z)/20:4(5Z,8Z,11Z,14Z)); PGP(18:2(9Z,12Z)/20:4(5Z,8Z,11Z,14Z)); Phosphate; Pyrophosphate; Water

Reactions
1. NADH + Dihydroxyacetone phosphate + Hydrogen Ion => NAD + Glycerol 3-phosphate; catalyst: Glycerol-3-phosphate dehydrogenase [NAD(+)], cytoplasmic (Gpd1)
2. Linoleoyl-CoA + Glycerol 3-phosphate => Coenzyme A + LPA(18:2(9Z,12Z)/0:0); catalyst: Glycerol-3-phosphate acyltransferase 1, mitochondrial (Gpam)
3. Arachidonyl-CoA + LPA(18:2(9Z,12Z)/0:0) => Coenzyme A + PA(18:2(9Z,12Z)/20:4(5Z,8Z,11Z,14Z)); catalyst: 1-acyl-sn-glycerol-3-phosphate acyltransferase epsilon (Agpat5)
4. Transport: PA(18:2(9Z,12Z)/20:4(5Z,8Z,11Z,14Z)) [Mitochondrial Outer Membrane] => PA(18:2(9Z,12Z)/20:4(5Z,8Z,11Z,14Z)) [Mitochondrial Inner Membrane]
5. Cytidine triphosphate + PA(18:2(9Z,12Z)/20:4(5Z,8Z,11Z,14Z)) => CDP-DG(18:2(9Z,12Z)/20:4(5Z,8Z,11Z,14Z)) + Pyrophosphate; catalyst: Phosphatidate cytidylyltransferase 2 (Cds2); EC 2.7.7.41
6. CDP-DG(18:2(9Z,12Z)/20:4(5Z,8Z,11Z,14Z)) + Glycerol 3-phosphate => Cytidine monophosphate + PGP(18:2(9Z,12Z)/20:4(5Z,8Z,11Z,14Z)); catalyst: CDP-diacylglycerol--glycerol-3-phosphate 3-phosphatidyltransferase, mitochondrial (Pgs1); EC 2.7.8.5
7. Water + PGP(18:2(9Z,12Z)/20:4(5Z,8Z,11Z,14Z)) => PG(18:2(9Z,12Z)/20:4(5Z,8Z,11Z,14Z)) + Phosphate; catalyst: Phosphatidylglycerophosphatase and protein-tyrosine phosphatase 1 (Ptpmt1)
8. PG(18:2(9Z,12Z)/20:4(5Z,8Z,11Z,14Z)) + CDP-DG(18:2(9Z,12Z)/22:6(4Z,7Z,10Z,13Z,16Z,19Z)) => Cytidine monophosphate + CL(18:2(9Z,12Z)/20:4(5Z,8Z,11Z,14Z)/18:2(9Z,12Z)/22:6(4Z,7Z,10Z,13Z,16Z,19Z)); catalyst: Cardiolipin synthase (CMP-forming) (Crls1)

Linked pathways
Glycolysis via Dihydroxyacetone phosphate

References
PMID 22409430